One subsystem of 1262910.0 (lanl/friendlyNets), a genome-scale metabolic model of Oscillibacter sp. CAG:155: 8 reactions and 10 genes.
The model file names no subsystems; reactions are grouped by the subsystem or pathway that their identifiers have in BiGG, VMH, KEGG or MetaCyc, so a group may be only a fragment of its pathway.

reaction | equation | compartment | EC | gene rule | PMID
ATP:D-xylulose 5-phosphotransferase | D-Lyxulose + ATP -> D-Xylulose5-phosphate + ADP + H+ | cytosol | 2.7.1.17 | CDC68112.1 | -
L-ribulose-5-phosphate 4-epimerase | L-ribulose-5-phosphate <-> D-Xylulose5-phosphate | cytosol | 5.1.3.4 | CDC68226.1 | -
ATP:D-ribulose 5-phosphotransferase | D-Ribulose + ATP -> ADP + H+ + D-Ribulose5-phosphate | cytosol | 2.7.1.16, 2.7.1.47 | CDC68228.1 | -
L-Arabinose aldose-ketose-isomerase | L-Arabinose <-> L-Ribulose | cytosol | 5.3.1.4 | CDC68227.1 | -
ATP:L-ribulose 5-phosphotransferase | ATP + L-Ribulose -> ADP + H+ + L-ribulose-5-phosphate | cytosol | 2.7.1.16 | CDC68228.1 | -
D-altronate hydro-lyase (2-dehydro-3-deoxy-D-gluconate-forming) | D-Altronate -> H2O + 2-keto-3-deoxygluconate | cytosol | 4.2.1.7 | CDC69744.1 or CDC72526.1 or CDC72522.1 or CDC69747.1 | -
2-Dehydro-3-deoxy-D-gluconate:NAD+ 5-oxidoreductase | 2-keto-3-deoxygluconate + NAD <-> 2,5-Diketo-3-deoxy-D-gluconate + NADH + H+ | cytosol | 1.1.1.125, 1.1.1.127 | CDC70239.1 | -
D-Mannonate:NAD+ 5-oxidoreductase | D-Mannonate + NAD <-> D-Fructuronate + NADH + H+ | cytosol | 1.1.1.57 | CDC68148.1 | -

Genes: CDC68112.1, CDC68226.1, CDC68228.1, CDC68227.1, CDC70239.1, CDC69744.1, CDC72526.1, CDC72522.1, CDC69747.1, CDC68148.1

Subsystem: Pentose and glucuronate interconversions